trehalose degradation III in an organism or community that the file does not name
Subsystem of GCA_040096145.1 (dienerlab/2026_strain_course), a genome-scale metabolic model of an organism or community that the file does not name. It holds 4 reactions and 2 genes.

1. trehalose 6-phosphate:phosphate b-D-glucosyltransferase (rxn04020_c0), EC 2.4.1.216
   Phosphate + Trehalose 6-phosphate => D-glucose-6-phosphate + beta-D-Glucose 1-phosphate  (cytosol)
   Genes: JBBMFH010000017_1_75

2. beta-D-Glucose 1-phosphate 1,6-phosphomutase (rxn01967_c0), EC 5.4.2.6
   beta-D-Glucose 1-phosphate <=> beta-D-Glucose 6-phosphate  (cytosol)
   Genes: JBBMFH010000017_1_74

3. trehalose 6-phosphate:phosphate b-D-glucosyltransferase (rxn15550_c0), EC 2.4.1.216
   Phosphate + Trehalose 6-phosphate => beta-D-Glucose 1-phosphate + 6-O-phosphonato-alpha-D-glucopyranose  (cytosol)
   Genes: JBBMFH010000017_1_75

4. trehalose 6-phosphate:phosphate beta-D-glucosyltransferase (rxn15551_c0), EC 2.4.1.216
   Phosphate + Trehalose 6-phosphate => beta-D-Glucose 1-phosphate + beta-D-Glucose 6-phosphate  (cytosol)
   Genes: JBBMFH010000017_1_75

Genes: JBBMFH010000017_1_74, JBBMFH010000017_1_75